Pathway: Tryptophan metabolism - Methylosinus sp. 3S-1
KEGG pathway myss00380
Organism: Methylosinus sp. 3S-1 (Prokaryotes > Bacteria > Alphaproteobacteria > Methylosinus)
Derived from the reference map by orthology, which does not show that the pathway is active here.
Only part of this genome's gene assignments is listed here.
Class: Metabolism > Amino acid metabolism

Reactions:
- 3-Hydroxyanthranilate => Cinnavalininate. 2 3-Hydroxyanthranilate + 4 Oxygen <=> Cinnavalininate + 2 Superoxide + 2 Hydrogen peroxide + 2 H+ (R02670, EC 1.11.1.21). Catalysed by catalase-peroxidase: katG (Ms3S1_19470).
- 2-Oxoadipate => Glutaryl-CoA. 2-Oxoadipate + CoA + NAD+ <=> Glutaryl-CoA + CO2 + NADH + H+ (R01933, EC 1.2.1.-). Catalysed by dihydrolipoyl dehydrogenase: lpdA_1 (Ms3S1_13670), lpdA_2 (Ms3S1_23900); 2-oxoglutarate dehydrogenase E2 component (dihydrolipoamide succinyltransferase): odhB (Ms3S1_32270).
